SRR9275126.asm1 (Gibbons-Lab/2021_microbiome_course_data): Purine and Pyrimidine Biosynthesis
Organism: an organism or community that the file does not name
28 reactions and 31 genes.
The model file names no subsystems; reactions are grouped by the subsystem or pathway that their identifiers have in BiGG, VMH, KEGG or MetaCyc, so a group may be only a fragment of its pathway.

1. Adenylosuccinate synthase, EC 6.3.4.4
   L-Aspartate + GTP + IMP → N6-(1,2-Dicarboxyethyl)-AMP + GDP + 2 H+ + Phosphate  (cytosol)
   Genes: k141_96_20

2. Adenylsuccinate lyase, EC 4.3.2.2
   N6-(1,2-Dicarboxyethyl)-AMP ⇌ AMP + Fumarate  (cytosol)
   Genes: k141_81_23

3. Adenylosuccinate lyase, EC 4.3.2.2
   (S)-2-[5-Amino-1-(5-phospho-D-ribosyl)imidazole-4-carboxamido]succinate ⇌ 5-Amino-1-(5-Phospho-D-ribosyl)imidazole-4-carboxamide + Fumarate  (cytosol)
   Genes: k141_81_23

4. Phosphoribosylaminoimidazolecarboxamide formyltransferase, EC 2.1.2.3
   10-Formyltetrahydrofolate + 5-Amino-1-(5-Phospho-D-ribosyl)imidazole-4-carboxamide ⇌ 5-Formamido-1-(5-phospho-D-ribosyl)imidazole-4-carboxamide + 5,6,7,8-Tetrahydrofolate  (cytosol)
   Genes: k141_114_87 or k141_131_13

5. IMP cyclohydrolase, EC 2.1.2.3, 3.5.4.10
   H2O + IMP ⇌ 5-Formamido-1-(5-phospho-D-ribosyl)imidazole-4-carboxamide  (cytosol)
   Genes: k141_114_87 or k141_131_13

6. Phosphoribosylglycinamide formyltransferase, EC 2.1.2.2
   10-Formyltetrahydrofolate + N1-(5-Phospho-D-ribosyl)glycinamide ⇌ N2-Formyl-N1-(5-phospho-D-ribosyl)glycinamide + H+ + 5,6,7,8-Tetrahydrofolate  (cytosol)
   Genes: k141_111_346 or k141_111_455 or k141_62_89 or k141_66_54

7. Phosphoribosylformylglycinamidine synthase, EC 6.3.5.3
   ATP + N2-Formyl-N1-(5-phospho-D-ribosyl)glycinamide + L-Glutamine + H2O → ADP + 2-(Formamido)-N1-(5-phospho-D-ribosyl)acetamidine + L-Glutamate + 2 H+ + Phosphate  (cytosol)
   Genes: k141_83_13

8. Phosphoribosylaminoimidazole synthase, EC 6.3.3.1
   ATP + 2-(Formamido)-N1-(5-phospho-D-ribosyl)acetamidine → ADP + 5-amino-1-(5-phospho-D-ribosyl)imidazole + H+ + Phosphate  (cytosol)
   Genes: k141_111_455

9. Phosphoribosylaminoimidazole carboxylase, EC 6.3.4.18
   5-amino-1-(5-phospho-D-ribosyl)imidazole + ATP + Bicarbonate → 5-phosphoribosyl-5-carboxyaminoimidazole + ADP + H+ + Phosphate  (cytosol)
   Genes: k141_66_54 or k141_73_62

10. Phosphoribosylaminoimidazole carboxylase (mutase rxn), EC 5.4.99.18
   5-amino-1-(5-phospho-D-ribosyl)imidazole-4-carboxylate ⇌ 5-phosphoribosyl-5-carboxyaminoimidazole  (cytosol)
   Genes: k141_73_62

11. Fumarate dependent DHORD, EC 1.3.98.1
   (S)-Dihydroorotate + Fumarate → Orotate + Succinate  (cytosol)
   Genes: k141_40_150 or k141_40_53 or k141_70_20

12. Orotate phosphoribosyltransferase, EC 2.4.2.10
   Orotidine 5'-phosphate + Diphosphate ⇌ Orotate + 5-Phospho-alpha-D-ribose 1-diphosphate  (cytosol)
   Genes: k141_54_71

13. Glutamine phosphoribosyldiphosphate amidotransferase, EC 2.4.2.14
   L-Glutamine + H2O + 5-Phospho-alpha-D-ribose 1-diphosphate → L-Glutamate + Diphosphate + 5-Phospho-beta-D-ribosylamine  (cytosol)
   Genes: k141_114_46 or k141_31_29

14. Phosphoribosylglycinamide synthase, EC 6.3.4.13
   ATP + Glycine + 5-Phospho-beta-D-ribosylamine ⇌ ADP + N1-(5-Phospho-D-ribosyl)glycinamide + H+ + Phosphate  (cytosol)
   Genes: k141_111_455

15. GAR transformylase-T, EC 2.1.2.-
   ATP + Formate + N1-(5-Phospho-D-ribosyl)glycinamide → ADP + N2-Formyl-N1-(5-phospho-D-ribosyl)glycinamide + H+ + Phosphate  (cytosol)
   Genes: k141_111_346 or k141_66_54

16. Aspartate carbamoyltransferase, EC 2.1.3.2
   L-Aspartate + Carbamoyl phosphate → N-Carbamoyl-L-aspartate + H+ + Phosphate  (cytosol)
   Genes: k141_114_44 or k141_66_17

17. Dihydroorotase, EC 3.5.2.3
   (S)-Dihydroorotate + H2O ⇌ N-Carbamoyl-L-aspartate + H+  (cytosol)
   Genes: k141_114_44 or k141_29_215 or k141_66_83

18. CTP synthase (glutamine), EC 6.3.4.2
   ATP + L-Glutamine + H2O + UTP → ADP + CTP + L-Glutamate + 2 H+ + Phosphate  (cytosol)
   Genes: k141_114_10

19. Dihydoorotic acid dehydrogenase (quinone8)
   (S)-Dihydroorotate + Ubiquinone-8 → Orotate + Ubiquinol-8  (cytosol)
   Genes: k141_40_150 or (k141_40_52 and k141_40_53) or (k141_40_52 and k141_70_20)

20. Dihydroorotic acid (menaquinone-8)
   (S)-Dihydroorotate + Menaquinone 8 → Menaquinol 8 + Orotate  (cytosol)
   Genes: k141_40_150 or (k141_40_52 and k141_40_53)

21. Dihydoorotic acid dehydrogenase  irreversible, EC 1.3.99.11
   (S)-Dihydroorotate + O2 → Hydrogen peroxide + Orotate  (cytosol)
   Genes: k141_40_150 or k141_40_53 or k141_70_20 or (k141_40_52 and k141_40_53)

22. IMP dehydrogenase, EC 1.1.1.205
   H2O + IMP + NAD+ → H+ + NADH + Xanthosine 5'-phosphate  (cytosol)
   Genes: k141_81_48

23. GMP synthase, EC 6.3.5.2
   ATP + Ammonium + Xanthosine 5'-phosphate → AMP + GMP + 2 H+ + Diphosphate  (cytosol)
   Genes: k141_122_188 or k141_39_7

24. Guanylate kinase  GMPdATP, EC 2.7.4.8
   DATP + GMP ⇌ DADP + GDP  (cytosol)
   Genes: k141_92_132

25. GMP synthase, EC 6.3.5.2
   ATP + L-Glutamine + H2O + Xanthosine 5'-phosphate → AMP + L-Glutamate + GMP + 2 H+ + Diphosphate  (cytosol)
   Genes: k141_122_188 or k141_39_7

26. Orotidine-5'-phosphate decarboxylase, EC 4.1.1.23
   H+ + Orotidine 5'-phosphate → CO2 + UMP  (cytosol)
   Genes: k141_122_248

27. Phosphoribosylaminoimidazolesuccinocarboxamide synthase, EC 6.3.2.6
   5-amino-1-(5-phospho-D-ribosyl)imidazole-4-carboxylate + L-Aspartate + ATP → (S)-2-[5-Amino-1-(5-phospho-D-ribosyl)imidazole-4-carboxamido]succinate + ADP + H+ + Phosphate  (cytosol)
   Genes: k141_122_239

28. YUMP synthetase
   Alpha-D-Ribose 5-phosphate + Uracil ⇌ H2O + Pseudouridine 5 phosphate  (cytosol)
   Genes: k141_111_496 or (k141_54_90 and k141_81_22)